One subsystem of Lactobacillus fermentum strain 103 (Tjmoutinho/Lactobacillus), a genome-scale metabolic model of Limosilactobacillus fermentum: 18 reactions and 4 genes.
The model file names no subsystems; reactions are grouped by the subsystem or pathway that their identifiers have in BiGG, VMH, KEGG or MetaCyc, so a group may be only a fragment of its pathway.

reaction | equation | compartment | EC | gene rule | PMID
Dodecanoyl-[acyl-carrier protein]:malonyl-CoA C-acyltransferase(decarboxylating, oxoacyl- and enoyl-reducing) | NADH + 2 H+ + (2E)-Dodecenoyl-[acp] -> NAD + Dodecanoyl-ACP | cytosol | 1.3.1.9, 2.3.1.86 | 1613_._167_._peg_._532 | -
dodecanoyl-[acyl-carrier-protein]:malonyl-[acyl-carrier-protein] C-acyltransferase (decarboxylating) | Dodecanoyl-ACP + Malonyl-acyl-carrierprotein- -> CO2 + 3-oxotetradecanoyl-acp + ACP | cytosol | 2.3.1.179, 2.3.1.180, 2.3.1.41 | 1613_._167_._peg_._538 and 1613_._167_._peg_._542 | -
[Acyl-carrier-protein] acetyltransferase | CoA + H+ + hexadecanoyl-acp <-> Palmitoyl-CoA + ACP | cytosol | - | 1613_._167_._peg_._540 | -
Malonyl-CoA:[acyl-carrier-protein] S-malonyltransferase | H+ + Malonyl-CoA + ACP <-> CoA + Malonyl-acyl-carrierprotein- | cytosol | 2.3.1.39, 2.3.1.85, 2.3.1.86 | 1613_._167_._peg_._540 | -
butyryl-[acyl-carrier protein]:malonyl-[acyl-carrier-protein] C-acyltransferase (decarboxylating) | Butyryl-ACP + Malonyl-acyl-carrierprotein- -> CO2 + 3-Oxohexanoyl-[acp] + ACP | cytosol | 2.3.1.179, 2.3.1.180, 2.3.1.41 | 1613_._167_._peg_._538 and 1613_._167_._peg_._542 | -
acetyl-CoA:[acyl-carrier-protein] S-acetyltransferase | Acetyl-CoA + ACP <-> CoA + Acetyl-ACP | cytosol | 2.3.1.179, 2.3.1.180, 2.3.1.38 | 1613_._167_._peg_._538 and 1613_._167_._peg_._542 | -
Acyl-[acyl-carrier-protein]:malonyl-[acyl-carrier-protein] C-acyltransferase (decarboxylating) | Malonyl-acyl-carrierprotein- + Acetyl-ACP -> CO2 + Acetoacetyl-ACP + ACP | cytosol | 2.3.1.179, 2.3.1.180, 2.3.1.41 | 1613_._167_._peg_._538 and 1613_._167_._peg_._542 | -
hexanoyl-[acyl-carrier protein]:malonyl-[acyl-carrier-protein] C-acyltransferase (decarboxylating) | H+ + Hexanoyl-ACP + Malonyl-acyl-carrierprotein- -> CO2 + 3-oxooctanoyl-acp + ACP | cytosol | 2.3.1.179, 2.3.1.180, 2.3.1.41 | 1613_._167_._peg_._538 and 1613_._167_._peg_._542 | -
Decanoyl-[acyl-carrier protein]:malonyl-[acyl-carrier-protein] C-acyltransferase (decarboxylating) | Decanoyl-ACP + Malonyl-acyl-carrierprotein- -> CO2 + 3-oxododecanoyl-acp + ACP | cytosol | 2.3.1.179, 2.3.1.180, 2.3.1.41 | 1613_._167_._peg_._538 and 1613_._167_._peg_._542 | -
Tetradecanoyl-[acyl-carrier protein]:malonyl-[acyl-carrier-protein] C-acyltransferase (decarboxylating) | Myristoyl-ACP + Malonyl-acyl-carrierprotein- -> CO2 + 3-oxohexadecanoyl-acp + ACP | cytosol | 2.3.1.179, 2.3.1.180, 2.3.1.41 | 1613_._167_._peg_._538 and 1613_._167_._peg_._542 | -
Octanoyl-[acyl-carrier protein]:malonyl-[acyl-carrier-protein] C-acyltransferase (decarboxylating) | Octanoyl-ACP + Malonyl-acyl-carrierprotein- -> CO2 + 3-oxodecanoyl-acp + ACP | cytosol | 2.3.1.179, 2.3.1.180, 2.3.1.41 | 1613_._167_._peg_._538 and 1613_._167_._peg_._542 | -
Decanoyl-[acyl-carrier protein]:malonyl-CoA C-acyltransferase(decarboxylating, oxoacyl- and enoyl-reducing) | NADH + 2 H+ + (2E)-Decenoyl-[acp] -> NAD + Decanoyl-ACP | cytosol | 1.3.1.9, 2.3.1.86 | 1613_._167_._peg_._532 | -
Butyryl-[acyl-carrier protein]:malonyl-CoA C-acyltransferase(decarboxylating, oxoacyl- and enoyl-reducing) | NADH + 2 H+ + But-2-enoyl-[acyl-carrier protein] -> NAD + Butyryl-ACP | cytosol | 1.3.1.9, 2.3.1.86 | 1613_._167_._peg_._532 | -
rxn07579 | NADH + H+ + (2E)-Octadecenoyl-[acp] <-> NAD + Stearoyl-[acyl-carrier protein] | cytosol | 1.3.1.-, 1.3.1.9 | 1613_._167_._peg_._532 | -
Octanoyl-[acyl-carrier protein]:malonyl-CoA C-acyltransferase(decarboxylating, oxoacyl- and enoyl-reducing) | NADH + H+ + (2E)-Octenoyl-[acp] -> NAD + Octanoyl-ACP | cytosol | 1.3.1.9, 2.3.1.86 | 1613_._167_._peg_._532 | -
Hexadecanoyl-[acyl-carrier protein]:malonyl-CoA C-acyltransferase(decarboxylating, oxoacyl- and enoyl-reducing) | NADH + H+ + (2E)-Hexadecenoyl-[acp] -> NAD + hexadecanoyl-acp | cytosol | 1.3.1.9, 2.3.1.86 | 1613_._167_._peg_._532 | -
Tetradecanoyl-[acyl-carrier protein]:malonyl-CoA C-acyltransferase(decarboxylating, oxoacyl- and enoyl-reducing) | NADH + 2 H+ + (2E)-Tetradecenoyl-[acp] -> NAD + Myristoyl-ACP | cytosol | 1.3.1.9, 2.3.1.86 | 1613_._167_._peg_._532 | -
Hexanoyl-[acyl-carrier protein]:malonyl-CoA C-acyltransferase(decarboxylating, oxoacyl- and enoyl-reducing) | NADH + H+ + (2E)-Hexenoyl-[acp] -> NAD + Hexanoyl-ACP | cytosol | 1.3.1.9, 2.3.1.86 | 1613_._167_._peg_._532 | -

Subsystem: Fatty acid biosynthesis